Pentose phosphate pathway in an organism or community that the file does not name
Subsystem of SRR9222464.asm1 (Gibbons-Lab/2021_microbiome_course_data), a genome-scale metabolic model of an organism or community that the file does not name. It holds 13 reactions and 16 genes.
The model file names no subsystems; reactions are grouped by the subsystem or pathway that their identifiers have in BiGG, VMH, KEGG or MetaCyc, so a group may be only a fragment of its pathway.

1. Glucose 6-phosphate dehydrogenase, EC 1.1.1.363, 1.1.1.49
   D-Glucose 6-phosphate + Nicotinamide adenine dinucleotide phosphate ⇌ 6-phospho-D-glucono-1,5-lactone + H+ + Nicotinamide adenine dinucleotide phosphate - reduced  (cytosol)
   Rhea 15841, 15842; KEGG R00835; MetaNetX MNXR99907

2. 6-phosphogluconolactonase, EC 3.1.1.31
   6-phospho-D-glucono-1,5-lactone + H2O → 6-Phospho-D-gluconate + H+  (cytosol)
   Genes: k141_199_66
   Rhea 12556, 12557; KEGG R02035; MetaNetX MNXR102539

3. 6-phosphogluconate dehydratase, EC 4.2.1.12
   6-Phospho-D-gluconate → 2-Dehydro-3-deoxy-D-gluconate 6-phosphate + H2O  (cytosol)
   Genes: k141_168_132 or k141_69_41
   Rhea 17277, 17278; KEGG R02036; MetaNetX MNXR97898

4. 2-dehydro-3-deoxy-phosphogluconate aldolase, EC 4.1.2.14, 4.1.2.55
   2-Dehydro-3-deoxy-D-gluconate 6-phosphate → Glyceraldehyde 3-phosphate + Pyruvate  (cytosol)
   Genes: k141_168_27
   Rhea 17089, 17090; KEGG R05605; MetaNetX MNXR97897

5. Transketolase, EC 2.2.1.1
   Alpha-D-Ribose 5-phosphate + D-Xylulose 5-phosphate ⇌ Glyceraldehyde 3-phosphate + Sedoheptulose 7-phosphate  (cytosol)
   Genes: k141_199_68 or k141_199_69 or (k141_199_68 and k141_199_69)
   MetaNetX MNXR104868

6. Transketolase, EC 2.2.1.1
   D-Erythrose 4-phosphate + D-Xylulose 5-phosphate ⇌ D-Fructose 6-phosphate + Glyceraldehyde 3-phosphate  (cytosol)
   Genes: k141_199_68 or k141_199_69 or (k141_199_68 and k141_199_69)
   Rhea 27626, 27627; KEGG R01830; MetaNetX MNXR104869

7. Phosphofructokinase (s7p), EC 2.7.1.11
   ATP + Sedoheptulose 7-phosphate → ADP + H+ + Sedoheptulose 1,7-bisphosphate  (cytosol)
   Genes: k141_122_14 or k141_157_1 or k141_21_45 or (k141_157_1 and k141_21_45)
   Rhea 31443, 31444; KEGG R01843; MetaNetX MNXR102510

8. Sedoheptulose 1,7-bisphosphate D-glyceraldehyde-3-phosphate-lyase, EC 4.1.2.13
   Sedoheptulose 1,7-bisphosphate ⇌ Dihydroxyacetone phosphate + D-Erythrose 4-phosphate  (cytosol)
   Genes: k141_84_2
   Rhea 30167, 30168; KEGG R01829; MetaNetX MNXR99461

9. Sedoheptulose-bisphosphatase, EC 3.1.3.11, 3.1.3.37
   H2O + Sedoheptulose 1,7-bisphosphate → Phosphate + Sedoheptulose 7-phosphate  (cytosol)
   Genes: k141_181_42
   Rhea 17461, 17462; KEGG R01845; MetaNetX MNXR104279

10. Glucose 6 phosphate isomerase, EC 5.1.3.15, 5.3.1.9
   D-Glucose 6-phosphate ⇌ Beta D glucose 6 phosphate  (cytosol)
   Genes: k141_84_70
   MetaNetX MNXR99909

11. PPM2_2
   2-deoxy-alpha-D-ribose 1-phosphate → 2-Deoxy-D-ribose 5-phosphate + 2 H+  (cytosol)
   Genes: k141_12_126

12. Ribose-5-phosphate isomerase, EC 5.3.1.6
   Alpha-D-Ribose 5-phosphate ⇌ D-Ribulose 5-phosphate  (cytosol)
   Genes: k141_199_30 or k141_84_23
   MetaNetX MNXR104084

13. Ribulose 5-phosphate 3-epimerase, EC 5.1.3.1
   D-Ribulose 5-phosphate ⇌ D-Xylulose 5-phosphate  (cytosol)
   Genes: k141_155_86
   Rhea 13677, 13678; KEGG R01529; MetaNetX MNXR104083